EMBL GEMs Shigella dysenteriae Sd197: Transport, extracellular
Organism: Shigella dysenteriae Sd197
62 reactions and 43 genes.
The model file names no subsystems; reactions are grouped by the subsystem or pathway that their identifiers have in BiGG, VMH, KEGG or MetaCyc, so a group may be only a fragment of its pathway.

- 4-Aminobutanoate [extracellular space] + H+ [extracellular space] ⇌ 4-Aminobutanoate [cytosol] + H+ [cytosol]. 4 aminobutyrate reversible transport in via proton symport, encoded by YP_404381.1.
- Acetaldehyde [extracellular space] ⇌ Acetaldehyde [cytosol]. Acetaldehyde reversible transport, spontaneous (no gene).
- Phosphoenolpyruvate [cytosol] + N-Acetyl-D-mannosamine [extracellular space] → N-Acetyl-D-mannosamine 6-phosphate [cytosol] + Pyruvate [cytosol]. N-acetyl-D-mannosamine transport via PTS, encoded by YP_403555.1 and YP_403556.1 and YP_404158.1 and YP_404159.1 and YP_405701.1.
- N-Acetylneuraminate [extracellular space] + H+ [extracellular space] → N-Acetylneuraminate [cytosol] + H+ [cytosol]. N-acetylneuraminate proton symport, encoded by YP_404881.2.
- Adenine [extracellular space] + H+ [extracellular space] → Adenine [cytosol] + H+ [cytosol]. Adenine transport in via proton symport, encoded by YP_405494.1.
- 2-Oxoglutarate [extracellular space] + H+ [extracellular space] ⇌ 2-Oxoglutarate [cytosol] + H+ [cytosol]. 2 oxoglutarate reversible transport via symport, encoded by YP_404364.1.
- L-Alanine [extracellular space] + H+ [extracellular space] ⇌ L-Alanine [cytosol] + H+ [cytosol]. L alanine reversible transport via proton symport, encoded by YP_405756.1.
- L-Arginine [extracellular space] + H+ [extracellular space] → L-Arginine [cytosol] + H+ [cytosol]. L arganine reversible transport via proton symport, encoded by YP_402132.1.
- L-Arginine [extracellular space] ⇌ L-Arginine [cytosol]. ARGtiDF, encoded by YP_402132.1.
- L-Aspartate [extracellular space] + 2 H+ [extracellular space] → L-Aspartate [cytosol] + 2 H+ [cytosol]. Aspartate transport via proton symport (2 H), encoded by YP_405910.1.
- L-Aspartate [extracellular space] + 3 H+ [extracellular space] → L-Aspartate [cytosol] + 3 H+ [cytosol]. L-asparate transport via proton symport (3 H), encoded by YP_405624.1 or YP_405816.1.
- 1,5-Diaminopentane [cytosol] + H+ [extracellular space] + L-Lysine [extracellular space] → H+ [cytosol] + L-Lysine [cytosol] + 1,5-Diaminopentane [extracellular space]. Lysine/Cadaverine antiporter, encoded by YP_405820.1.
- L-Lysine [extracellular space] ⇌ L-Lysine [cytosol]. LYStiDF, encoded by YP_402132.1.
- CO2 [extracellular space] ⇌ CO2 [cytosol]. CO2 transporter via diffusion, spontaneous (no gene).
- Gamma-butyrobetaine [cytosol] + L-Carnitine [extracellular space] → L-Carnitine [cytosol] + Gamma-butyrobetaine [extracellular space]. Carnitine/butyrobetaine antiporter, encoded by YP_401789.1.
- Deoxyadenosine [extracellular space] + H+ [extracellular space] → Deoxyadenosine [cytosol] + H+ [cytosol]. Deoxyadenosine transport in via proton symport, encoded by YP_403687.1 or YP_404145.1 or YP_404613.1.
- Deoxycytidine [extracellular space] + H+ [extracellular space] → Deoxycytidine [cytosol] + H+ [cytosol]. Deoxycytidine transport in via proton symport, encoded by YP_403687.1 or YP_404145.1 or YP_404613.1.
- Deoxyguanosine [extracellular space] + H+ [extracellular space] → Deoxyguanosine [cytosol] + H+ [cytosol]. Deoxyguanosine transport in via proton symport, encoded by YP_404613.1.
- Deoxyinosine [extracellular space] + H+ [extracellular space] → Deoxyinosine [cytosol] + H+ [cytosol]. Deoxyinosine transport in via proton symport, encoded by YP_404613.1.
- H+ [extracellular space] + D-Lactate [extracellular space] ⇌ H+ [cytosol] + D-Lactate [cytosol]. D lactate transport via proton symport, encoded by YP_405445.1.
- Deoxyuridine [extracellular space] + H+ [extracellular space] → Deoxyuridine [cytosol] + H+ [cytosol]. Deoxyuridine transport in via proton symport, encoded by YP_403687.1 or YP_404145.1 or YP_404613.1.
- Ethanolamine [extracellular space] ⇌ Ethanolamine [cytosol]. Ethanolamine transport via diffusion  extracellular, no gene assigned.
- Formate [extracellular space] ⇌ Formate [cytosol]. Formate transport via diffusion, encoded by YP_403925.1 or YP_404220.1.
- Phosphoenolpyruvate [cytosol] + D-Fructose [extracellular space] → D-Fructose 6-phosphate [cytosol] + Pyruvate [cytosol]. Fructose transport via PEP:Pyr PTS (f6p generating), encoded by YP_403555.1 and YP_403556.1 and YP_404158.1 and YP_404159.1 and YP_405701.1.
- Fumarate [extracellular space] + 2 H+ [extracellular space] → Fumarate [cytosol] + 2 H+ [cytosol]. Fumarate transport via proton symport (2 H), encoded by YP_405910.1.
- Fumarate [extracellular space] + 3 H+ [extracellular space] → Fumarate [cytosol] + 3 H+ [cytosol]. Fumarate transport via proton symport (3 H), encoded by YP_405624.1 or YP_405816.1.
- D-Glucose [extracellular space] + H+ [extracellular space] → D-Glucose [cytosol] + H+ [cytosol]. D-glucose transport in via proton symport, encoded by YP_404634.1.
- D-Glyceraldehyde [extracellular space] ⇌ D-Glyceraldehyde [cytosol]. Glyceraldehyde facilitated diffusion, encoded by YP_405253.1.
- Glycolate [extracellular space] + H+ [extracellular space] ⇌ Glycolate [cytosol] + H+ [cytosol]. Glycolate transport via proton symport, reversible, encoded by YP_405445.1.
- Glycerol [cytosol] ⇌ Glycerol [extracellular space]. Glycerol transport via channel, encoded by YP_405253.1.
- Glycine [extracellular space] + H+ [extracellular space] ⇌ Glycine [cytosol] + H+ [cytosol]. Glycine reversible transport via proton symport, encoded by YP_405756.1.
- Guanosine [extracellular space] + H+ [extracellular space] → Guanosine [cytosol] + H+ [cytosol]. Guanosine transport in via proton symport, encoded by YP_404613.1.
- Guanine [extracellular space] + H+ [extracellular space] → Guanine [cytosol] + H+ [cytosol]. Guanine reversible transport via proton symport, encoded by YP_405494.1.
- H2O [extracellular space] ⇌ H2O [cytosol]. H2O transport via diffusion, spontaneous (no gene).
- Hydrogen sulfide [extracellular space] ⇌ Hydrogen sulfide [cytosol]. H2St, spontaneous (no gene).
- H+ [extracellular space] + Indole [extracellular space] ⇌ H+ [cytosol] + Indole [cytosol]. Indole transport via proton symport, reversible, encoded by YP_404824.1.
- H+ [extracellular space] + Potassium [extracellular space] → H+ [cytosol] + Potassium [cytosol]. Potassium reversible transport  via proton symport, encoded by YP_405322.1.
- H+ [extracellular space] + L-Lactate [extracellular space] ⇌ H+ [cytosol] + L-Lactate [cytosol]. L lactate reversible transport via proton symport, encoded by YP_405445.1.
- H+ [extracellular space] + L-Lysine [extracellular space] → H+ [cytosol] + L-Lysine [cytosol]. L lysine reversible transport via proton symport, encoded by YP_403692.1.
- 2 H+ [extracellular space] + L-Malate [extracellular space] → 2 H+ [cytosol] + L-Malate [cytosol]. Malate transport via proton symport (2 H), encoded by YP_405910.1.
- 3 H+ [extracellular space] + L-Malate [extracellular space] → 3 H+ [cytosol] + L-Malate [cytosol]. Malate transport via proton symport (3 H), encoded by YP_405624.1 or YP_405816.1.
- 2 Phosphate [cytosol] + D-Mannose 6-phosphate [extracellular space] → D-Mannose 6-phosphate [cytosol] + 2 Phosphate [extracellular space]. Mannose-6-phosphate transport via phosphate antiport, encoded by YP_405547.1.
- H+ [extracellular space] + Melibiose [extracellular space] → H+ [cytosol] + Melibiose [cytosol]. Melibiose transport in via symport, no gene assigned.
- Methanol [extracellular space] ⇌ Methanol [cytosol]. Methanol diffusion, no gene assigned.
- Sodium [cytosol] + H+ [extracellular space] → H+ [cytosol] + Sodium [extracellular space]. Sodium proton antiporter  HNA is 11, encoded by YP_402872.2 or YP_402906.1 or YP_405868.1.
- 2 Sodium [cytosol] + 3 H+ [extracellular space] → 3 H+ [cytosol] + 2 Sodium [extracellular space]. Sodium proton antiporter (H:NA is 1.5), encoded by YP_402866.1.
- Ammonium [extracellular space] ⇌ Ammonium [cytosol]. Ammonia reversible transport, encoded by YP_402090.1 (can also be spontaneous).
- NMN [extracellular space] → NMN [cytosol]. NMN permease, encoded by YP_402369.1.
- O2 [extracellular space] ⇌ O2 [cytosol]. O2 transport  diffusion, spontaneous (no gene).
- Ornithine [extracellular space] ⇌ Ornithine [cytosol]. Ornithine transport via diffusion, encoded by YP_402132.1.
- H+ [extracellular space] + Phosphate [extracellular space] ⇌ H+ [cytosol] + Phosphate [cytosol]. Phosphate reversible transport via symport, encoded by YP_404593.1 or YP_405034.1.
- Sodium [extracellular space] + (R)-Pantothenate [extracellular space] ⇌ Sodium [cytosol] + (R)-Pantothenate [cytosol]. Pantothenate sodium symporter, encoded by YP_404916.2.
- H+ [extracellular space] + L-Proline [extracellular space] ⇌ H+ [cytosol] + L-Proline [cytosol]. L proline reversible transport via proton symport, encoded by YP_402042.1 or YP_405506.1.
- Sodium [extracellular space] + L-Proline [extracellular space] → Sodium [cytosol] + L-Proline [cytosol]. Na+/Proline-L symporter, encoded by YP_402648.1.
- Sodium [extracellular space] + L-Serine [extracellular space] → Sodium [cytosol] + L-Serine [cytosol]. L-serine via sodium symport, encoded by YP_404764.1.
- 2 Sodium [extracellular space] + Sulfate [extracellular space] → 2 Sodium [cytosol] + Sulfate [cytosol]. SO4t4 2, encoded by YP_404049.1.
- Spermidine [cytosol] + H+ [extracellular space] → H+ [cytosol] + Spermidine [extracellular space]. Spermidine transport out via proton antiport, encoded by YP_403996.1.
- 2 H+ [extracellular space] + Succinate [extracellular space] → 2 H+ [cytosol] + Succinate [cytosol]. Succinate transport via proton symport (2 H), encoded by YP_405910.1.
- 3 H+ [extracellular space] + Succinate [extracellular space] → 3 H+ [cytosol] + Succinate [cytosol]. Succintate transport via proton symport (3 H), encoded by YP_405624.1 or YP_405816.1.
- Sodium [extracellular space] + L-Threonine [extracellular space] → Sodium [cytosol] + L-Threonine [cytosol]. L-threonine  via sodium symport, encoded by YP_404764.1.
- Urea [extracellular space] ⇌ Urea [cytosol]. Urea transport via facilitate diffusion, encoded by YP_405253.1.
- H+ [extracellular space] + Uridine [extracellular space] → H+ [cytosol] + Uridine [cytosol]. Uridine transport in via proton symport, encoded by YP_403687.1 or YP_404145.1 or YP_404613.1.

Genes: YP_404381.1, YP_403555.1, YP_403556.1, YP_404158.1, YP_404159.1, YP_405701.1, YP_404881.2, YP_405494.1, YP_404364.1, YP_405756.1, YP_402132.1, YP_405910.1, YP_405624.1, YP_405816.1, YP_405820.1, YP_401789.1, YP_403687.1, YP_404145.1, YP_404613.1, YP_405445.1, YP_403925.1, YP_404220.1, YP_404634.1, YP_405253.1, YP_404824.1, YP_405322.1, YP_403692.1, YP_405547.1, YP_402872.2, YP_402906.1, YP_405868.1, YP_402866.1, YP_402090.1, YP_402369.1, YP_404593.1, YP_405034.1, YP_404916.2, YP_402042.1, YP_405506.1, YP_402648.1, YP_404764.1, YP_404049.1, YP_403996.1